A KEGG organism pathway
Organism: Acetobacter pasteurianus 386B (Prokaryotes > Bacteria > Alphaproteobacteria > Acetobacter)
Projected from a reference pathway through KEGG orthologs, so not all of it need apply to this organism.

## Genes
  mutS (APA386B_597): DNA mismatch repair protein MutS [K03555]
  mutL (APA386B_2246): DNA mismatch repair protein MutL [K03572]
  uvrD (APA386B_2561): DNA helicase II / ATP-dependent DNA helicase PcrA [K03657; EC 5.6.2.4]
  uvrD (APA386B_1P221): ATP-dependent DNA helicase protein [K03657; EC 5.6.2.4]
  xseA (APA386B_1503): exodeoxyribonuclease VII large subunit [K03601; EC 3.1.11.6]
  xseB (APA386B_359): exodeoxyribonuclease VII small subunit [K03602; EC 3.1.11.6]
  recJ (APA386B_994): putative single-stranded-DNA-specific exonuclease RecJ [K07462; EC 3.1.-.-]
  ssb (APA386B_1380): single-strand DNA-binding protein Ssb [K03111]
  ssb (APA386B_1P190): single-strand DNA-binding protein Ssb [K03111]
  dnaE (APA386B_857): DNA polymerase III subunit alpha [K02337; EC 2.7.7.7]
  dnaN (APA386B_2752): DNA polymerase III subunit beta [K02338; EC 2.7.7.7]
  dnaX (APA386B_1534): DNA polymerase III subunit gamma/tau [K02343; EC 2.7.7.7]
  holA (APA386B_1362): DNA polymerase III subunit delta [K02340; EC 2.7.7.7]
  dnaC (APA386B_2666): DNA polymerase III delta prime subunit DnaC [K02341; EC 2.7.7.7]
  dnaQ (APA386B_2374): DNA polymerase III exonuclease epsilon subunit [K02342; EC 2.7.7.7]
  holC (APA386B_2226): DNA polymerase III chi subunit HolC [K02339; EC 2.7.7.7]
  ligA (APA386B_813): NAD-dependent DNA ligase [K01972; EC 6.5.1.2]

This pathway is Mismatch repair - Acetobacter pasteurianus 386B.
KEGG pathway apk03430
Class: Genetic Information Processing > Replication and repair
